Sucrose utilization in Vibrio cholerae O395
Subsystem of Vibrio_cholerae_O395_SEED_model (yw595/SEED), a genome-scale metabolic model of Vibrio cholerae O395. It holds 3 reactions and 2 genes.

- H2O + Melitose <=> D-Fructose + Melibiose in the cytosol. Raffinose fructohydrolase (EC 3.2.1.26), encoded by peg.519.
- ATP + D-Fructose <=> ADP + D-fructose-6-phosphate in the cytosol. ATP:D-fructose 6-phosphotransferase (EC 2.7.1.1), encoded by peg.520.
- H2O + 6-Phosphosucrose <=> D-glucose-6-phosphate + D-Fructose in the cytosol. Sucrose 6-phosphate fructohydrolase (EC 3.2.1.26), encoded by peg.519.

Genes: peg.519, peg.520